Organism: Shigella flexneri 2002017
Category: Metabolite Pathway / Metabolic
Propagated by homology from SMP0001001

## Description
The biosynthesis of shikimate starts with D-Erythrose-4-phosphate getting transformed into 3-deoxy-D-arabino-heptulosonate-7-phosphate through a phospho-2-dehydro-3-deoxyheptonate aldolase. This is followed by a 3-dehydroquinate synthase converting the 3-deoxy-D-arabino-heptulosonate-7-phosphate into a 3-dehydroquinate which in turn is conveted to 3-dehydroshikimate through a 3-dehydroquinate dehydratase. A this point 3-dehydroshikimate can be turned into Shikimic acid through 2 different reactions involving an NADPH driven Quinate/shikimate dehydrogenase or a NADPH driven shikimate dehydrogenase 2. Shikimate can also be transported through a shikimate:H+ symporter.

Pathway: Secondary Metabolites: Shikimate Pathway (SMP0465581)